One subsystem of AGORA2 Haemophilus influenzae 7P49H1, a genome-scale metabolic model of Haemophilus influenzae 7P49H1, version 2.01: 4 reactions and 6 genes.
Reactions are grouped by the subsystem they have in other AGORA2 strains.

1. Acetoacetyl Coenzyme A:Acetate Coa-Transferase, EC 6.2.1.16
   Acetoacetate + ATP + CoA -> Acetoacetyl-CoA + AMP + Diphosphate  (cytoplasm)
   Genes: (CGSHI7P49H1_RS05200 or CGSHI7P49H1_RS03085) and unknown gene

2. 2-Oxobutanoate formate lyase, EC 2.3.1.54
   2-Oxobutanoate + CoA -> Formate + Propanoyl-CoA  (cytoplasm)
   Genes: CGSHI7P49H1_RS03005 or CGSHI7P49H1_RS01255

3. Phosphate acetyltransferase, EC 2.3.1.8
   phosphate + Propanoyl-CoA -> CoA + Propanoyl phosphate  (cytoplasm)
   Genes: CGSHI7P49H1_RS06435

4. Propionate kinase, EC 2.7.2.1
   ADP + Propanoyl phosphate <-> ATP + Propionate  (cytoplasm)
   Genes: CGSHI7P49H1_RS06430

Genes: CGSHI7P49H1_RS05200, CGSHI7P49H1_RS03085, CGSHI7P49H1_RS03005, CGSHI7P49H1_RS01255, CGSHI7P49H1_RS06430, CGSHI7P49H1_RS06435

Subsystem: Propanoate metabolism